A KEGG organism pathway
Organism: Streptococcus suis TL13 (serotype 16) (Prokaryotes > Bacteria > Bacilli > Streptococcus)
Projected from a reference pathway through KEGG orthologs, so not all of it need apply to this organism.

## Genes
* TL13_1558: NADH dehydrogenase in cluster with putative pheromone precursor [K03885; EC 1.6.5.9]
* atpA (TL13_0792): ATP synthase alpha chain [K02111; EC 7.1.2.2, 7.2.2.1]
* atpD (TL13_0794): ATP synthase beta chain [K02112; EC 7.1.2.2, 7.2.2.1]
* atpG (TL13_0793): ATP synthase gamma chain [K02115]
* atpH (TL13_0791): ATP synthase delta chain [K02113]
* atpC (TL13_0795): ATP synthase epsilon chain [K02114]
* atpB (TL13_0789): ATP synthase A chain [K02108]
* atpF (TL13_0790): ATP synthase B chain [K02109]
* atpE (TL13_0788): ATP synthase C chain [K02110]
* ppaC (TL13_0916): Inorganic pyrophosphatase [K01507; EC 3.6.1.1]
* ppaC (TL13_1461): Manganese-dependent inorganic pyrophosphatase [K15986; EC 3.6.1.1]

Name of this pathway: Oxidative phosphorylation - Streptococcus suis TL13 (serotype 16)
KEGG pathway ssut00190
Class: Metabolism > Energy metabolism

## Modules complete in this genome
* F-type ATPase, prokaryotes and chloroplasts (M00157)
